One subsystem of S39_minglc_871_04-11-2021 (andreas-wagner-uzh/community-assembly-2022), a genome-scale metabolic model of an organism or community that the file does not name: 775 reactions (part 1 of 3).
The model file names no subsystems; reactions are grouped by the subsystem or pathway that their identifiers have in BiGG, VMH, KEGG or MetaCyc, so a group may be only a fragment of its pathway.

1. ijo1366_T_ECOLI_1392_14GLUCANtexi
   14glucan [extracellular space] → 14glucan [periplasm]

2. ijo1366_T_ECOLI_1393_14GLUCANabcpp
   14glucan [periplasm] + H2O [cytosol] + ATP [cytosol] → 14glucan [cytosol] + ADP [cytosol] + Phosphate [cytosol] + H+ [cytosol]

3. ijo1366_T_ECOLI_2034_SULFACtex
   sulfac [extracellular space] ⇌ sulfac [periplasm]

4. ijo1366_T_ECOLI_1633_SULFACabcpp
   H2O [cytosol] + ATP [cytosol] + sulfac [periplasm] → ADP [cytosol] + Phosphate [cytosol] + H+ [cytosol] + Sulfoacetate [cytosol]

5. ECOLI_1464_ACOLIPAtex_nottransport
   acolipa [periplasm] → acolipa [extracellular space]

6. ijo1366_T_ECOLI_1935_MALDtex
   D-Malate [extracellular space] ⇌ D-Malate [periplasm]

7. ijo1366_T_ECOLI_1367_MALDt2_2pp
   2 H+ [periplasm] + D-Malate [periplasm] → 2 H+ [cytosol] + mal-D [cytosol]

8. ijo1366_T_ECOLI_1818_GLYCAtex
   Glycerate [extracellular space] ⇌ Glycerate [periplasm]

9. ijo1366_T_ECOLI_1819_GLYCAt2rpp
   H+ [periplasm] + Glycerate [periplasm] ⇌ H+ [cytosol] + glyc-R [cytosol]

10. ijo1366_T_ECOLI_1544_CTBTabcpp
   H2O [cytosol] + ATP [cytosol] + 4-(Trimethylammonio)but-2-enoate [periplasm] → ADP [cytosol] + Phosphate [cytosol] + H+ [cytosol] + 4-(Trimethylammonio)but-2-enoate [cytosol]

11. ijo1366_T_ECOLI_1677_CTBTt2rpp
   H+ [periplasm] + 4-(Trimethylammonio)but-2-enoate [periplasm] ⇌ H+ [cytosol] + 4-(Trimethylammonio)but-2-enoate [cytosol]

12. ijo1366_T_ECOLI_1603_PA181abcpp
   H2O [cytosol] + ATP [cytosol] + 1,2-dioctadec-11-enoyl-sn-glycerol 3-phosphate [cytosol] → ADP [cytosol] + Phosphate [cytosol] + H+ [cytosol] + pa181 [periplasm]

13. ijo1366_T_ECOLI_1693_DAMPtex
   dAMP [extracellular space] ⇌ dAMP [periplasm]

14. ijo1366_T_ECOLI_1997_ORNtex
   2,5-Diaminopentanoate [extracellular space] ⇌ 2,5-Diaminopentanoate [periplasm]

15. ijo1366_T_ECOLI_1596_ORNabcpp
   H2O [cytosol] + ATP [cytosol] + 2,5-Diaminopentanoate [periplasm] → ADP [cytosol] + Phosphate [cytosol] + H+ [cytosol] + orn [cytosol]

16. ijo1366_T_ECOLI_1996_PTRCORNt7pp
   ptrc [periplasm] + orn [cytosol] ⇌ Putrescine [cytosol] + 2,5-Diaminopentanoate [periplasm]

17. ijo1366_T_ECOLI_1510_ARGORNt7pp
   arg-L [periplasm] + orn [cytosol] ⇌ L-Arginine [cytosol] + 2,5-Diaminopentanoate [periplasm]

18. ijo1366_T_ECOLI_1507_ARGt3pp
   L-Arginine [cytosol] + H+ [periplasm] → arg-L [periplasm] + H+ [cytosol]

19. ijo1366_T_ECOLI_1508_ARGtex
   arg-L [extracellular space] ⇌ arg-L [periplasm]

20. ijo1366_T_ECOLI_1509_ARGabcpp
   H2O [cytosol] + ATP [cytosol] + arg-L [periplasm] → ADP [cytosol] + Phosphate [cytosol] + L-Arginine [cytosol] + H+ [cytosol]

21. ijo1366_T_ECOLI_1476_ARGAGMt7pp
   arg-L [periplasm] + agm [cytosol] ⇌ L-Arginine [cytosol] + agm [periplasm]

22. ijo1366_T_ECOLI_1477_AGMtex
   agm [extracellular space] ⇌ agm [periplasm]

23. ijo1366_T_ECOLI_1763_FUMtex
   Fumarate [extracellular space] ⇌ Fumarate [periplasm]

24. ijo1366_T_ECOLI_1764_FUMt2_2pp
   2 H+ [periplasm] + Fumarate [periplasm] → 2 H+ [cytosol] + fum [cytosol]

25. T_ECOLI_1766_SUCFUMtpp
   Succinate [cytosol] + Fumarate [periplasm] ⇌ succ [periplasm] + fum [cytosol]

26. ijo1366_T_ECOLI_2032_SUCCtex
   Succinate [extracellular space] ⇌ succ [periplasm]

27. ijo1366_T_ECOLI_1373_SUCCt2_2pp
   succ [periplasm] + 2 H+ [periplasm] → Succinate [cytosol] + 2 H+ [cytosol]

28. ijo1366_T_ECOLI_2031_TARTRt7pp
   Succinate [cytosol] + tartr-L [periplasm] ⇌ succ [periplasm] + tartr-L [cytosol]

29. ijo1366_T_ECOLI_1377_SUCCt2_3pp
   succ [periplasm] + 3 H+ [periplasm] → Succinate [cytosol] + 3 H+ [cytosol]

30. ijo1366_T_ECOLI_1879_SUCCt3pp
   Succinate [cytosol] + H+ [periplasm] → succ [periplasm] + H+ [cytosol]

31. ijo1366_T_ECOLI_1658_CITt7pp
   Succinate [cytosol] + cit [periplasm] → succ [periplasm] + Citrate [cytosol]

32. Citrate transport out via proton antiport (periplasm)
   H+ [periplasm] + Citrate [cytosol] → H+ [cytosol] + cit [periplasm]

33. ijo1366_T_ECOLI_1657_CITtex
   cit [extracellular space] ⇌ cit [periplasm]

34. ijo1366_T_ECOLI_1765_FUMt2_3pp
   3 H+ [periplasm] + Fumarate [periplasm] → 3 H+ [cytosol] + fum [cytosol]

35. ijo1366_T_ECOLI_1940_MALTPTtexi
   maltpt [extracellular space] → maltpt [periplasm]

36. ijo1366_T_ECOLI_1584_MALTPTabcpp
   H2O [cytosol] + ATP [cytosol] + maltpt [periplasm] → ADP [cytosol] + Phosphate [cytosol] + H+ [cytosol] + Maltopentaose [cytosol]

37. ijo1366_T_ECOLI_1410_2AGPE181tipp
   2agpe181 [periplasm] → 2-Acyl-sn-glycero-3-phosphoethanolamine (n-C18:1) [cytosol]

38. ijo1366_T_ECOLI_1426_2AGPA160tipp
   2hdecg3p [periplasm] → 2-hexadecanoyl-sn-glycerol 3-phosphate [cytosol]

39. ijo1366_T_ECOLI_2022_SBTtex
   Sorbitol [extracellular space] ⇌ Sorbitol [periplasm]

40. ijo1366_T_ECOLI_2001_SBTptspp
   Phosphoenolpyruvate [cytosol] + Sorbitol [periplasm] → Pyruvate [cytosol] + sbt6p [cytosol]

41. ijo1366_T_ECOLI_1874_PYRt2rpp
   pyr [periplasm] + H+ [periplasm] ⇌ Pyruvate [cytosol] + H+ [cytosol]

42. ijo1366_T_ECOLI_2009_PPALtpp
   Propanal [cytosol] ⇌ Propanal [periplasm]

43. ijo1366_T_ECOLI_2010_PPALtex
   ppal [extracellular space] ⇌ Propanal [periplasm]

44. ijo1366_T_ECOLI_2014_PROGLYtex
   progly [extracellular space] ⇌ progly [periplasm]

45. ijo1366_T_ECOLI_1628_PROGLYabcpp
   H2O [cytosol] + ATP [cytosol] + progly [periplasm] → ADP [cytosol] + Phosphate [cytosol] + H+ [cytosol] + L-Prolinylglycine [cytosol]

46. ijo1366_T_ECOLI_1737_FE3DCITtonex
   H+ [periplasm] + fe3dcit [extracellular space] → H+ [cytosol] + fe3dcit [periplasm]

47. ijo1366_T_ECOLI_1553_FE3DCITabcpp
   H2O [cytosol] + ATP [cytosol] + fe3dcit [periplasm] → ADP [cytosol] + Phosphate [cytosol] + H+ [cytosol] + 2 Citrate [cytosol] + fe3 [cytosol]

48. ijo1366_T_ECOLI_2064_UREAtex
   urea [extracellular space] ⇌ urea [periplasm]

49. ijo1366_T_ECOLI_2065_UREAtpp
   urea [periplasm] ⇌ urea [cytosol]

50. ijo1366_T_ECOLI_1998_OROTtex
   orot [extracellular space] ⇌ orot [periplasm]

51. ijo1366_T_ECOLI_1372_OROTt2_2pp
   2 H+ [periplasm] + orot [periplasm] → 2 H+ [cytosol] + orot [cytosol]

52. ijo1366_T_ECOLI_1460_ACMUMtex
   acmum [extracellular space] → acmum [periplasm]

53. ijo1366_T_ECOLI_1461_ACMUMptspp
   Phosphoenolpyruvate [cytosol] + acmum [periplasm] → Pyruvate [cytosol] + N-acetylmuramate 6-phosphate [cytosol]

54. ijo1366_T_ECOLI_1929_LCTStex
   lcts [extracellular space] ⇌ LACT [periplasm]

55. ijo1366_T_ECOLI_1853_LCTStpp
   H+ [periplasm] + LACT [periplasm] ⇌ H+ [cytosol] + LACT [cytosol]

56. ijo1366_T_ECOLI_1852_LCTSt3ipp
   H+ [periplasm] + LACT [cytosol] → H+ [cytosol] + LACT [periplasm]

57. ijo1366_T_ECOLI_1903_H2St1pp
   H2S [cytosol] → h2s [periplasm]

58. ijo1366_T_ECOLI_1904_H2Stex
   h2s [extracellular space] ⇌ h2s [periplasm]

59. ijo1366_T_ECOLI_1957_MMETtex
   mmet [extracellular space] ⇌ mmet [periplasm]

60. ijo1366_T_ECOLI_1860_MMETt2pp
   H+ [periplasm] + mmet [periplasm] → H+ [cytosol] + mmet [cytosol]

61. ijo1366_T_ECOLI_1947_MANGLYCtex
   manglyc [extracellular space] ⇌ manglyc [periplasm]

62. ijo1366_T_ECOLI_1948_MANGLYCptspp
   Phosphoenolpyruvate [cytosol] + manglyc [periplasm] → Pyruvate [cytosol] + 2(alpha-D-Mannosyl-6-phosphate)-D-glycerate [cytosol]

63. ijo1366_T_ECOLI_1761_FUCtex
   fuc-L [extracellular space] ⇌ fuc-L [periplasm]

64. ijo1366_T_ECOLI_1762_FUCtpp
   H+ [periplasm] + fuc-L [periplasm] ⇌ H+ [cytosol] + fuc-L [cytosol]

65. ijo1366_T_ECOLI_1800_GLCNtex
   glcn [extracellular space] ⇌ glcn [periplasm]

66. ijo1366_T_ECOLI_1801_GLCNt2rpp
   H+ [periplasm] + glcn [periplasm] ⇌ H+ [cytosol] + glcn [cytosol]

67. ijo1366_T_ECOLI_2033_SUCRtex
   sucr [extracellular space] ⇌ sucr [periplasm]

68. ijo1366_T_ECOLI_2002_SUCptspp
   Phosphoenolpyruvate [cytosol] + sucr [periplasm] → Pyruvate [cytosol] + suc6p [cytosol]

69. ijo1366_T_ECOLI_1543_CRNabcpp
   H2O [cytosol] + ATP [cytosol] + crn [periplasm] → ADP [cytosol] + Phosphate [cytosol] + H+ [cytosol] + crn [cytosol]

70. ijo1366_T_ECOLI_1674_CRNt2rpp
   H+ [periplasm] + crn [periplasm] ⇌ H+ [cytosol] + crn [cytosol]

71. ijo1366_T_ECOLI_2007_PNTOtex
   pnto-R [extracellular space] ⇌ pnto-R [periplasm]

72. ijo1366_T_ECOLI_1969_PNTOt4pp
   pnto-R [periplasm] + na1 [periplasm] → pnto-R [cytosol] + na1 [cytosol]

73. ijo1366_T_ECOLI_1864_NAt3pp
   H+ [periplasm] + na1 [cytosol] → H+ [cytosol] + na1 [periplasm]

74. ijo1366_T_ECOLI_1813_GLYt4pp
   gly [periplasm] + na1 [periplasm] → Glycine [cytosol] + na1 [cytosol]

75. ijo1366_GLYt2pp_copy2
   gly [periplasm] + H+ [periplasm] ⇌ Glycine [cytosol] + H+ [cytosol]

76. ijo1366_T_ECOLI_1369_NAt3_2pp
   2 H+ [periplasm] + na1 [cytosol] → 2 H+ [cytosol] + na1 [periplasm]

77. ijo1366_T_ECOLI_1810_GLUt4pp
   glu-L [periplasm] + na1 [periplasm] → L-Glutamate [cytosol] + na1 [cytosol]

78. ijo1366_T_ECOLI_1809_GLUt2rpp
   glu-L [periplasm] + H+ [periplasm] ⇌ L-Glutamate [cytosol] + H+ [cytosol]

79. ijo1366_T_ECOLI_1440_GLUABUTt7pp
   glu-L [periplasm] + 4abut [cytosol] ⇌ L-Glutamate [cytosol] + 4abut [periplasm]

80. ijo1366_T_ECOLI_1442_ABUTt2pp
   H+ [periplasm] + 4abut [periplasm] → H+ [cytosol] + 4abut [cytosol]

81. ijo1366_T_ECOLI_1441_ABUTtex
   4abut [extracellular space] ⇌ 4abut [periplasm]

82. ijo1366_T_ECOLI_1375_NAt3_1p5pp
   3 H+ [periplasm] + 2 na1 [cytosol] → 3 H+ [cytosol] + 2 na1 [periplasm]

83. ijo1366_T_ECOLI_1972_SERt4pp
   ser-L [periplasm] + na1 [periplasm] → L-Serine [cytosol] + na1 [cytosol]

84. ijo1366_T_ECOLI_1877_SERt2rpp
   ser-L [periplasm] + H+ [periplasm] ⇌ L-Serine [cytosol] + H+ [cytosol]

85. ijo1366_T_ECOLI_1647_CAt6pp
   Ca2+ [cytosol] + na1 [periplasm] ⇌ ca2 [periplasm] + na1 [cytosol]

86. ijo1366_T_ECOLI_1648_CA2tex
   ca2 [extracellular space] ⇌ ca2 [periplasm]

87. ijo1366_T_ECOLI_1448_ACt4pp
   ac [periplasm] + na1 [periplasm] → Acetate [cytosol] + na1 [cytosol]

88. ijo1366_T_ECOLI_1447_ACt2rpp
   ac [periplasm] + H+ [periplasm] ⇌ Acetate [cytosol] + H+ [cytosol]

89. ijo1366_T_ECOLI_1827_GLYCLTt4pp
   glyclt [periplasm] + na1 [periplasm] → glyclt [cytosol] + na1 [cytosol]

90. ijo1366_T_ECOLI_1826_GLYCLTt2rpp
   H+ [periplasm] + glyclt [periplasm] ⇌ H+ [cytosol] + glyclt [cytosol]

91. ijo1366_T_ECOLI_1971_PROt4pp
   pro-L [periplasm] + na1 [periplasm] → L-Proline [cytosol] + na1 [cytosol]

92. ijo1366_T_ECOLI_1871_PROt2rpp
   H+ [periplasm] + pro-L [periplasm] ⇌ H+ [cytosol] + L-Proline [cytosol]

93. ijo1366_T_ECOLI_1970_PPAt4pp
   ppa [periplasm] + na1 [periplasm] → ppa [cytosol] + na1 [cytosol]

94. ijo1366_T_ECOLI_1973_THRt4pp
   thr-L [periplasm] + na1 [periplasm] → L-Threonine [cytosol] + na1 [cytosol]

95. ijo1366_T_ECOLI_1880_THRt2pp
   H+ [periplasm] + L-Threonine [cytosol] → H+ [cytosol] + thr-L [periplasm]

96. ijo1366_T_ECOLI_1636_THRabcpp
   H2O [cytosol] + ATP [cytosol] + thr-L [periplasm] → ADP [cytosol] + Phosphate [cytosol] + H+ [cytosol] + L-Threonine [cytosol]

97. ijo1366_T_ECOLI_1881_THRt2rpp
   H+ [periplasm] + thr-L [periplasm] ⇌ H+ [cytosol] + L-Threonine [cytosol]

98. ijo1366_T_ECOLI_2039_THRtex
   thr-L [extracellular space] ⇌ thr-L [periplasm]

99. ijo1366_T_ECOLI_1918_INOSTt4pp
   inost [periplasm] + na1 [periplasm] → inost [cytosol] + na1 [cytosol]

100. ijo1366_T_ECOLI_1487_ALAt4pp
   L-Alanine [periplasm] + na1 [periplasm] → L-Alanine [cytosol] + na1 [cytosol]

101. ijo1366_ALAt2pp_copy2
   L-Alanine [periplasm] + H+ [periplasm] ⇌ L-Alanine [cytosol] + H+ [cytosol]

102. ijo1366_T_ECOLI_1806_GLCUR1Ptex
   glcur1p [extracellular space] ⇌ glcur1p [periplasm]

103. ijo1366_T_ECOLI_1785_GALTtex
   galt [extracellular space] ⇌ galt [periplasm]

104. ijo1366_T_ECOLI_1786_GALTptspp
   Phosphoenolpyruvate [cytosol] + galt [periplasm] → Pyruvate [cytosol] + galt1p [cytosol]

105. ijo1366_T_ECOLI_1772_G3PStex
   g3ps [extracellular space] ⇌ g3ps [periplasm]

106. ijo1366_T_ECOLI_1563_G3PSabcpp
   H2O [cytosol] + ATP [cytosol] + g3ps [periplasm] → ADP [cytosol] + Phosphate [cytosol] + H+ [cytosol] + g3ps [cytosol]

107. T_ECOLI_254_DM_4HBA
   4hba [cytosol] → 4hba [extracellular space]

108. ijo1366_T_ECOLI_1615_PG161abcpp
   H2O [cytosol] + ATP [cytosol] + Phosphatidylglycerol (dihexadec-9-enoyl, n-C16:1) [cytosol] → ADP [cytosol] + Phosphate [cytosol] + H+ [cytosol] + pg161 [periplasm]

109. ijo1366_T_ECOLI_1457_ACGAM1Ptex
   acgam1p [extracellular space] ⇌ acgam1p [periplasm]

110. ijo1366_T_ECOLI_2074_Zn2tex
   zn2 [extracellular space] ⇌ Zn2+ [periplasm]

111. ijo1366_T_ECOLI_1642_ZNabcpp
   H2O [cytosol] + ATP [cytosol] + Zn2+ [periplasm] → ADP [cytosol] + Phosphate [cytosol] + Zn2+ [cytosol] + H+ [cytosol]

112. ijo1366_T_ECOLI_1896_ZN2t3pp
   Zn2+ [cytosol] + H+ [periplasm] → Zn2+ [periplasm] + H+ [cytosol]

113. ijo1366_T_ECOLI_2075_ZN2tpp
   Zn2+ [periplasm] → Zn2+ [cytosol]

114. ijo1366_T_ECOLI_1641_ZN2abcpp
   H2O [cytosol] + ATP [cytosol] + Zn2+ [cytosol] → ADP [cytosol] + Phosphate [cytosol] + Zn2+ [periplasm] + H+ [cytosol]

115. ijo1366_T_ECOLI_1723_ETHAtex
   etha [extracellular space] ⇌ etha [periplasm]

116. ijo1366_T_ECOLI_1724_ETHAt2pp
   H+ [periplasm] + etha [periplasm] → H+ [cytosol] + etha [cytosol]

117. ijo1366_T_ECOLI_1598_PA140abcpp
   H2O [cytosol] + ATP [cytosol] + 1,2-ditetradecanoyl-sn-glycerol 3-phosphate [cytosol] → ADP [cytosol] + Phosphate [cytosol] + H+ [cytosol] + pa140 [periplasm]

118. ijo1366_T_ECOLI_1414_2AGPG160tipp
   2agpg160 [periplasm] → 2-Acyl-sn-glycero-3-phosphoglycerol (n-C16:0) [cytosol]

119. ijo1366_T_ECOLI_1455_ACGAtex
   acgam [extracellular space] ⇌ acgam [periplasm]

120. ijo1366_T_ECOLI_1456_ACGAptspp
   Phosphoenolpyruvate [cytosol] + acgam [periplasm] → Pyruvate [cytosol] + acgam6p [cytosol]

121. ijo1366_T_ECOLI_1725_ETHSO3tex
   ethso3 [extracellular space] ⇌ ethso3 [periplasm]

122. ijo1366_T_ECOLI_1550_ETHSO3abcpp
   H2O [cytosol] + ATP [cytosol] + ethso3 [periplasm] → ADP [cytosol] + Phosphate [cytosol] + H+ [cytosol] + Ethanesulfonate [cytosol]

123. ijo1366_T_ECOLI_1750_FORtex
   for [extracellular space] ⇌ for [periplasm]

124. ECOLI_1752_FDH4pp_nottransport
   for [periplasm] + 2 H+ [cytosol] + Q [cytosol] → CO2 [cytosol] + H+ [periplasm] + QH2 [cytosol]

125. ijo1366_ECOLI_1987_NO3R1bpp_nottransport
   Nitrate [periplasm] + QH2 [cytosol] → H2O [periplasm] + Nitrite [periplasm] + Q [cytosol]

126. ijo1366_T_ECOLI_1366_NTRIR4pp
   2 H+ [periplasm] + Nitrite [periplasm] + 3 Menaquinol [cytosol] → 2 H2O [periplasm] + 3 mql7 [cytosol] + nh4 [periplasm]

127. ijo1366_T_ECOLI_1360_HYD2pp
   2 H+ [cytosol] + H2 [cytosol] + mql7 [cytosol] → 2 H+ [periplasm] + Menaquinol [cytosol]

128. ijo1366_ECOLI_1709_DMSOR1pp_nottransport
   Menaquinol [cytosol] + DMSO [periplasm] → H2O [periplasm] + Methyl sulfide [periplasm] + mql7 [cytosol]

129. ijo1366_T_ECOLI_1707_DMStex
   dms [extracellular space] ⇌ Methyl sulfide [periplasm]

130. ijo1366_T_ECOLI_1379_NADH17pp
   NADH [cytosol] + 4 H+ [cytosol] + mql7 [cytosol] → NAD [cytosol] + 3 H+ [periplasm] + Menaquinol [cytosol]

131. ijo1366_ECOLI_1963_NO3R2bpp_nottransport
   Nitrate [periplasm] + Menaquinol [cytosol] → H2O [periplasm] + Nitrite [periplasm] + mql7 [cytosol]

132. ijo1366_T_ECOLI_1866_NO2t2rpp
   H+ [periplasm] + Nitrite [periplasm] ⇌ H+ [cytosol] + no2 [cytosol]

133. ijo1366_T_ECOLI_1984_NO3t7pp
   no2 [cytosol] + Nitrate [periplasm] → Nitrite [periplasm] + no3 [cytosol]

134. ijo1366_T_ECOLI_1371_NTRIR3pp
   2 H+ [periplasm] + Nitrite [periplasm] + 3 QH2 [cytosol] → 2 H2O [periplasm] + 3 Q [cytosol] + nh4 [periplasm]

135. ijo1366_ECOLI_1798_GLCDpp_nottransport
   H2O [periplasm] + glc-D [periplasm] + Q [cytosol] → H+ [periplasm] + glcn [periplasm] + QH2 [cytosol]

136. ijo1366_T_ECOLI_1378_CYTBO3_4pp
   0.5 O2 [cytosol] + 4 H+ [cytosol] + QH2 [cytosol] → H2O [cytosol] + 4 H+ [periplasm] + Q [cytosol]

137. ijo1366_T_ECOLI_1380_NADH16pp
   NADH [cytosol] + 4 H+ [cytosol] + Q [cytosol] → NAD [cytosol] + 3 H+ [periplasm] + QH2 [cytosol]

138. ijo1366_T_ECOLI_1365_NO3R1pp
   2 H+ [cytosol] + no3 [cytosol] + QH2 [cytosol] → H2O [cytosol] + 2 H+ [periplasm] + no2 [cytosol] + Q [cytosol]

139. ijo1366_T_ECOLI_1361_HYD1pp
   2 H+ [cytosol] + H2 [cytosol] + Q [cytosol] → 2 H+ [periplasm] + QH2 [cytosol]

140. ijo1366_T_ECOLI_1359_CYTBDpp
   0.5 O2 [cytosol] + 2 H+ [cytosol] + QH2 [cytosol] → H2O [cytosol] + 2 H+ [periplasm] + Q [cytosol]

141. Formate dehydrogenase (quinone-8) (periplasm)
   for [periplasm] + 2 H+ [cytosol] + Q [cytosol] → co2 [periplasm] + H+ [periplasm] + QH2 [cytosol]

142. ijo1366_T_ECOLI_1985_NO2tex
   no2 [extracellular space] ⇌ Nitrite [periplasm]

143. ijo1366_T_ECOLI_1364_NO3R2pp
   2 H+ [cytosol] + no3 [cytosol] + Menaquinol [cytosol] → H2O [cytosol] + 2 H+ [periplasm] + no2 [cytosol] + mql7 [cytosol]

144. ECOLI_1751_FDH5pp_nottransport
   for [periplasm] + 2 H+ [cytosol] + mql7 [cytosol] → CO2 [cytosol] + H+ [periplasm] + Menaquinol [cytosol]

145. ijo1366_T_ECOLI_1363_CYTBD2pp
   0.5 O2 [cytosol] + 2 H+ [cytosol] + Menaquinol [cytosol] → H2O [cytosol] + 2 H+ [periplasm] + mql7 [cytosol]

146. Formate Dehydrogenase (menaquinone-8) (periplasm)
   for [periplasm] + 2 H+ [cytosol] + mql7 [cytosol] → co2 [periplasm] + H+ [periplasm] + Menaquinol [cytosol]

147. ijo1366_ECOLI_1863_TMAOR1pp_nottransport
   H+ [periplasm] + tmao [periplasm] + Menaquinol [cytosol] → H2O [periplasm] + tma [periplasm] + mql7 [cytosol]

148. ijo1366_T_ECOLI_2043_TMAtex
   tma [extracellular space] ⇌ tma [periplasm]

149. ijo1366_T_ECOLI_1753_FORt2pp
   for [periplasm] + H+ [periplasm] → for [cytosol] + H+ [cytosol]

150. ijo1366_T_ECOLI_1749_FORtppi
   for [cytosol] → for [periplasm]

151. ijo1366_T_ECOLI_1823_GLYC3Ptex
   glyc3p [extracellular space] ⇌ glyc3p [periplasm]

152. ijo1366_T_ECOLI_1569_GLYC3Pabcpp
   H2O [cytosol] + ATP [cytosol] + glyc3p [periplasm] → ADP [cytosol] + Phosphate [cytosol] + H+ [cytosol] + Glycerol-3-phosphate [cytosol]

153. ijo1366_T_ECOLI_1824_GLYC3Pt6pp
   Phosphate [cytosol] + glyc3p [periplasm] → Phosphate [periplasm] + Glycerol-3-phosphate [cytosol]

154. ijo1366_T_ECOLI_1976_NH4tex
   nh4 [extracellular space] ⇌ nh4 [periplasm]

155. ijo1366_T_ECOLI_1730_FALDtex
   fald [extracellular space] ⇌ fald [periplasm]

156. ijo1366_T_ECOLI_1731_FALDtpp
   fald [periplasm] ⇌ Formaldehyde [cytosol]

157. ijo1366_T_ECOLI_2016_PSERtex
   pser-L [extracellular space] ⇌ pser-L [periplasm]

158. ijo1366_T_ECOLI_1936_MALtex
   mal-L [extracellular space] ⇌ mal-L [periplasm]

159. ijo1366_T_ECOLI_1376_MALt2_3pp
   3 H+ [periplasm] + mal-L [periplasm] → 3 H+ [cytosol] + L-Malate [cytosol]

160. L-malate transport out via proton antiport (periplasm)
   H+ [periplasm] + L-Malate [cytosol] → H+ [cytosol] + mal-L [periplasm]

161. ijo1366_T_ECOLI_1368_MALt2_2pp
   2 H+ [periplasm] + mal-L [periplasm] → 2 H+ [cytosol] + L-Malate [cytosol]

162. ijo1366_T_ECOLI_1650_CBL1tonex
   H+ [periplasm] + cbl1 [extracellular space] → H+ [cytosol] + cbl1 [periplasm]

163. ijo1366_T_ECOLI_1525_CBL1abcpp
   H2O [cytosol] + ATP [cytosol] + cbl1 [periplasm] → ADP [cytosol] + Phosphate [cytosol] + H+ [cytosol] + cbl1 [cytosol]

164. ijo1366_T_ECOLI_1687_CYStex
   cys-L [extracellular space] ⇌ cys-L [periplasm]

165. ijo1366_T_ECOLI_1549_CYSabcpp
   H2O [cytosol] + ATP [cytosol] + cys-L [periplasm] → ADP [cytosol] + Phosphate [cytosol] + H+ [cytosol] + L-Cysteine [cytosol]

166. ijo1366_T_ECOLI_1548_CYSabc2pp
   H2O [cytosol] + ATP [cytosol] + L-Cysteine [cytosol] → ADP [cytosol] + Phosphate [cytosol] + H+ [cytosol] + cys-L [periplasm]

167. ijo1366_T_ECOLI_1686_CYStpp
   L-Cysteine [cytosol] → cys-L [periplasm]

168. T_ECOLI_1739_FE3HOXUtex
   H+ [periplasm] + fe3hox-un [cytosol] → H+ [cytosol] + fe3hox-un [periplasm]

169. T_ECOLI_1740_FE3HOXUtpp
   H+ [periplasm] + fe3hox-un [periplasm] → H+ [cytosol] + fe3hox-un [extracellular space]

170. Fe(III)hydroxamate unloaded secretion (extracellular)
   H+ [periplasm] + fe3hox-un [periplasm] → H+ [cytosol] + fe3hox-un [extracellular space]

171. ijo1366_T_ECOLI_1779_GALCTtex
   galct-D [extracellular space] ⇌ galct-D [periplasm]

172. ijo1366_T_ECOLI_1780_GALCTt2rpp
   H+ [periplasm] + galct-D [periplasm] ⇌ H+ [cytosol] + galct-D [cytosol]

173. ijo1366_T_ECOLI_1685_CYSDtex
   cys-D [extracellular space] ⇌ D-Cysteine [periplasm]

174. ijo1366_T_ECOLI_1547_CYSDabcpp
   H2O [cytosol] + ATP [cytosol] + D-Cysteine [periplasm] → ADP [cytosol] + Phosphate [cytosol] + H+ [cytosol] + D-Cysteine [cytosol]

175. ijo1366_T_ECOLI_1828_GMPtex
   gmp [extracellular space] ⇌ gmp [periplasm]

176. ijo1366_T_ECOLI_1775_GALBDtex
   gal-bD [extracellular space] ⇌ gal-bD [periplasm]

177. ijo1366_T_ECOLI_1604_PE120abcpp
   H2O [cytosol] + ATP [cytosol] + Phosphatidylethanolamine (didodecanoyl, n-C12:0) [cytosol] → ADP [cytosol] + Phosphate [cytosol] + H+ [cytosol] + pe120 [periplasm]

178. ijo1366_T_ECOLI_1662_CO2tpp
   co2 [periplasm] ⇌ CO2 [cytosol]

179. ijo1366_T_ECOLI_2070_XMPtex
   xmp [extracellular space] ⇌ xmp [periplasm]

180. ijo1366_T_ECOLI_1387_12DGR181tipp
   12dgr181 [periplasm] → 1,2-Diacyl-sn-glycerol (dioctadec-11-enoyl, n-C18:1) [cytosol]

181. ijo1366_T_ECOLI_1425_2AGPA161tipp
   2hdec9eg3p [periplasm] → 2-hexadec-9-enoyl-sn-glycerol 3-phosphate [cytosol]

182. ijo1366_T_ECOLI_2018_PYRtex
   Pyruvate [extracellular space] ⇌ pyr [periplasm]

183. ijo1366_T_ECOLI_2046_TRPtex
   trp-L [extracellular space] ⇌ trp-L [periplasm]

184. ijo1366_T_ECOLI_1885_TRPt2rpp
   trp-L [periplasm] + H+ [periplasm] ⇌ L-Tryptophan [cytosol] + H+ [cytosol]

185. ijo1366_T_ECOLI_2015_PSCLYStex
   psclys [extracellular space] ⇌ psclys [periplasm]

186. ijo1366_T_ECOLI_1872_PSCLYSt2pp
   H+ [periplasm] + psclys [periplasm] → H+ [cytosol] + Psicoselysine [cytosol]

187. ijo1366_T_ECOLI_1413_2AGPG141tipp
   2agpg141 [periplasm] → 2-Acyl-sn-glycero-3-phosphoglycerol (n-C14:1) [cytosol]

188. ijo1366_ECOLI_1497_AGM3Pt2pp_nottransport
   H+ [periplasm] + anhgm3p [periplasm] → H+ [cytosol] + N-Acetyl-D-glucosamine(anhydrous)N-Acetylmuramyl-tripeptide [cytosol]

189. ijo1366_T_ECOLI_1390_12PPDStex
   12ppd-S [extracellular space] ⇌ 12ppd-S [periplasm]

190. ijo1366_T_ECOLI_1391_12PPDStpp
   12ppd-S [periplasm] ⇌ 12ppd-S [cytosol]

191. ijo1366_T_ECOLI_2023_DSERtex
   ser-D [extracellular space] ⇌ ser-D [periplasm]

192. ijo1366_T_ECOLI_1876_DSERt2pp
   H+ [periplasm] + ser-D [periplasm] → H+ [cytosol] + ser-D [cytosol]

193. ijo1366_T_ECOLI_1622_PGP161abcpp
   H2O [cytosol] + ATP [cytosol] + Phosphatidylglycerophosphate (dihexadec-9-enoyl, n-C16:1) [cytosol] → ADP [cytosol] + Phosphate [cytosol] + H+ [cytosol] + pgp161 [periplasm]

194. ijo1366_T_ECOLI_1776_GALtex
   gal [extracellular space] ⇌ gal [periplasm]

195. ijo1366_T_ECOLI_1564_GALabcpp
   H2O [cytosol] + ATP [cytosol] + gal [periplasm] → ADP [cytosol] + Phosphate [cytosol] + H+ [cytosol] + gal [cytosol]

196. ijo1366_T_ECOLI_1777_GALt2pp
   H+ [periplasm] + gal [periplasm] → H+ [cytosol] + gal [cytosol]

197. ijo1366_T_ECOLI_1433_3CMPtex
   3'-CMP [extracellular space] ⇌ 3cmp [periplasm]

198. ijo1366_T_ECOLI_1655_CHLtex
   chol [extracellular space] ⇌ chol [periplasm]

199. ijo1366_T_ECOLI_1528_CHLabcpp
   H2O [cytosol] + ATP [cytosol] + chol [periplasm] → ADP [cytosol] + Phosphate [cytosol] + H+ [cytosol] + chol [cytosol]

200. ijo1366_T_ECOLI_1656_CHLt2pp
   H+ [periplasm] + chol [periplasm] → H+ [cytosol] + chol [cytosol]

201. ijo1366_T_ECOLI_1927_4PEPTtex
   LalaDgluMdapDala [extracellular space] ⇌ LalaDgluMdapDala [periplasm]

202. ijo1366_ECOLI_1928_4PEPTabcpp_nottransport
   H2O [cytosol] + ATP [cytosol] + LalaDgluMdapDala [periplasm] → ADP [cytosol] + Phosphate [cytosol] + H+ [cytosol] + L-alanine-D-glutamate-meso-2,6-diaminoheptanedioate-D-alanine [cytosol]

203. ijo1366_T_ECOLI_1453_ACGALtex
   acgal [extracellular space] ⇌ acgal [periplasm]

204. ijo1366_T_ECOLI_1978_NI2tex
   ni2 [extracellular space] ⇌ ni2 [periplasm]

205. ijo1366_T_ECOLI_1595_NI2uabcpp
   H2O [cytosol] + ATP [cytosol] + ni2 [periplasm] → ADP [cytosol] + Phosphate [cytosol] + H+ [cytosol] + ni2 [cytosol]

206. ijo1366_T_ECOLI_1594_NI2abcpp
   H2O [cytosol] + ATP [cytosol] + ni2 [cytosol] → ADP [cytosol] + Phosphate [cytosol] + H+ [cytosol] + ni2 [periplasm]

207. ijo1366_T_ECOLI_1979_NI2tpp
   ni2 [periplasm] → ni2 [cytosol]

208. ijo1366_T_ECOLI_1865_NI2t3pp
   H+ [periplasm] + ni2 [cytosol] → H+ [cytosol] + ni2 [periplasm]

209. ijo1366_T_ECOLI_1726_ETOHtex
   etoh [extracellular space] ⇌ etoh [periplasm]

210. T_ECOLI_1727_ETOHt2rpp
   H+ [periplasm] + etoh [periplasm] ⇌ H+ [cytosol] + etoh [cytosol]

211. Ethanol reversible transport via diffusion (periplasm)
   etoh [periplasm] ⇌ etoh [cytosol]

212. ijo1366_T_ECOLI_1398_23CGMPtex
   23cgmp [extracellular space] ⇌ 23cgmp [periplasm]

213. ijo1366_T_ECOLI_1597_PA120abcpp
   H2O [cytosol] + ATP [cytosol] + 1,2-didodecanoyl-sn-glycerol 3-phosphate [cytosol] → ADP [cytosol] + Phosphate [cytosol] + H+ [cytosol] + pa120 [periplasm]

214. T_ECOLI_1115_DM_OXAM
   oxam [cytosol] → oxam [extracellular space]

215. ijo1366_T_ECOLI_1612_PG140abcpp
   H2O [cytosol] + ATP [cytosol] + Phosphatidylglycerol (ditetradecanoyl, n-C14:0) [cytosol] → ADP [cytosol] + Phosphate [cytosol] + H+ [cytosol] + pg140 [periplasm]

216. ijo1366_T_ECOLI_1458_ACMANAtex
   acmana [extracellular space] ⇌ acmana [periplasm]

217. ijo1366_T_ECOLI_1459_ACMANAptspp
   Phosphoenolpyruvate [cytosol] + acmana [periplasm] → Pyruvate [cytosol] + acmanap [cytosol]

218. ijo1366_T_ECOLI_1419_DDGLCNtex
   2ddglcn [extracellular space] ⇌ 2ddglcn [periplasm]

219. ijo1366_T_ECOLI_1420_DDGLCNt2rpp
   H+ [periplasm] + 2ddglcn [periplasm] ⇌ H+ [cytosol] + 2ddglcn [cytosol]

220. ijo1366_T_ECOLI_1773_G6Ptex
   g6p [extracellular space] ⇌ g6p [periplasm]

221. ijo1366_T_ECOLI_1774_G6Pt6_2pp
   2 Phosphate [cytosol] + g6p [periplasm] → 2 Phosphate [periplasm] + D-glucose-6-phosphate [cytosol]

222. ijo1366_T_ECOLI_1617_PG181abcpp
   H2O [cytosol] + ATP [cytosol] + Phosphatidylglycerol (dioctadec-11-enoyl, n-C18:1) [cytosol] → ADP [cytosol] + Phosphate [cytosol] + H+ [cytosol] + pg181 [periplasm]

223. ijo1366_T_ECOLI_1990_O2tex
   o2 [extracellular space] ⇌ O2 [periplasm]

224. ijo1366_T_ECOLI_1682_CYANtex
   cyan [extracellular space] ⇌ cyan [periplasm]

225. ijo1366_T_ECOLI_1911_HYXNtex
   hxan [extracellular space] ⇌ hxan [periplasm]

226. ijo1366_T_ECOLI_1912_HYXNtpp
   hxan [periplasm] ⇌ HYXN [cytosol]

227. ijo1366_T_ECOLI_1451_ACALDtex
   Acetaldehyde [extracellular space] ⇌ acald [periplasm]

228. ijo1366_T_ECOLI_1452_ACALDtpp
   acald [periplasm] ⇌ Acetaldehyde [cytosol]

229. ijo1366_T_ECOLI_1606_PE141abcpp
   H2O [cytosol] + ATP [cytosol] + Phosphatidylethanolamine (ditetradec-7-enoyl, n-C14:1) [cytosol] → ADP [cytosol] + Phosphate [cytosol] + H+ [cytosol] + pe141 [periplasm]

230. ijo1366_T_ECOLI_1683_CYNTtex
   cynt [extracellular space] ⇌ cynt [periplasm]

231. ijo1366_T_ECOLI_1684_CYNTt2pp
   H+ [periplasm] + cynt [periplasm] → H+ [cytosol] + cynt [cytosol]

232. ijo1366_T_ECOLI_1437_HPPPNtex
   3hpppn [extracellular space] ⇌ 3hpppn [periplasm]

233. ijo1366_T_ECOLI_1438_HPPPNt2rpp
   3hpppn [periplasm] + H+ [periplasm] ⇌ 3-(3-hydroxy-phenyl)propionate [cytosol] + H+ [cytosol]

234. ijo1366_T_ECOLI_1841_HOMt2pp
   H+ [periplasm] + hom-L [cytosol] → H+ [cytosol] + hom-L [periplasm]

235. ijo1366_T_ECOLI_1909_HOMtex
   hom-L [extracellular space] ⇌ hom-L [periplasm]

236. ijo1366_T_ECOLI_1757_FRULYStex
   frulys [extracellular space] ⇌ frulys [periplasm]

237. ijo1366_T_ECOLI_1758_FRULYSt2pp
   H+ [periplasm] + frulys [periplasm] → H+ [cytosol] + Fructoselysine [cytosol]

238. ijo1366_T_ECOLI_1787_GALURtex
   galur [extracellular space] ⇌ galur [periplasm]

239. ijo1366_T_ECOLI_1788_GALURt2rpp
   H+ [periplasm] + galur [periplasm] ⇌ H+ [cytosol] + galur [cytosol]

240. ijo1366_T_ECOLI_1789_GAMtex
   gam [extracellular space] ⇌ gam [periplasm]

241. ijo1366_T_ECOLI_1790_GAMptspp
   Phosphoenolpyruvate [cytosol] + gam [periplasm] → Pyruvate [cytosol] + gam6p [cytosol]

242. ijo1366_T_ECOLI_1804_GLCURtex
   Glucuronate [extracellular space] ⇌ glcur [periplasm]

243. ijo1366_T_ECOLI_1805_GLCURt2rpp
   H+ [periplasm] + glcur [periplasm] ⇌ H+ [cytosol] + glcur [cytosol]

244. ijo1366_T_ECOLI_2028_SO3tex
   so3 [extracellular space] ⇌ so3 [periplasm]

245. ijo1366_T_ECOLI_1908_HIStex
   his-L [extracellular space] ⇌ his-L [periplasm]

246. ijo1366_T_ECOLI_1840_HISt2rpp
   H+ [periplasm] + his-L [periplasm] ⇌ H+ [cytosol] + L-Histidine [cytosol]

247. ijo1366_T_ECOLI_1573_HISabcpp
   H2O [cytosol] + ATP [cytosol] + his-L [periplasm] → ADP [cytosol] + Phosphate [cytosol] + H+ [cytosol] + L-Histidine [cytosol]

248. ijo1366_T_ECOLI_1626_PIuabcpp
   H2O [cytosol] + ATP [cytosol] + Phosphate [periplasm] → ADP [cytosol] + 2 Phosphate [cytosol] + H+ [cytosol]

249. ijo1366_T_ECOLI_1680_CU2tex
   cu2 [extracellular space] ⇌ cu2 [periplasm]

250. ijo1366_T_ECOLI_1681_CU2tpp
   cu2 [periplasm] → cu2 [cytosol]

251. ijo1366_T_ECOLI_1546_CU2abcpp
   H2O [cytosol] + ATP [cytosol] + cu2 [cytosol] → ADP [cytosol] + Phosphate [cytosol] + H+ [cytosol] + cu2 [periplasm]

252. ijo1366_T_ECOLI_1811_GLYtex
   gly [extracellular space] ⇌ gly [periplasm]

253. ijo1366_T_ECOLI_1812_GLYt2pp
   gly [periplasm] + H+ [periplasm] → Glycine [cytosol] + H+ [cytosol]

254. ijo1366_T_ECOLI_2071_XTSNtex
   xtsn [extracellular space] ⇌ xtsn [periplasm]

255. ijo1366_T_ECOLI_1893_XTSNt2rpp
   H+ [periplasm] + xtsn [periplasm] ⇌ H+ [cytosol] + xtsn [cytosol]

256. ijo1366_T_ECOLI_2067_VALtex
   val-L [extracellular space] ⇌ L-Valine [periplasm]

257. ijo1366_T_ECOLI_1891_VALt2rpp
   H+ [periplasm] + L-Valine [periplasm] ⇌ H+ [cytosol] + L-Valine [cytosol]

258. ijo1366_T_ECOLI_1639_VALabcpp
   H2O [cytosol] + ATP [cytosol] + L-Valine [periplasm] → ADP [cytosol] + Phosphate [cytosol] + H+ [cytosol] + L-Valine [cytosol]

259. ijo1366_T_ECOLI_1910_HXAtex
   hxa [extracellular space] ⇌ hxa [periplasm]

260. ijo1366_ECOLI_1533_FACOAL60t2pp_nottransport
   ATP [cytosol] + CoA [cytosol] + H+ [periplasm] + hxa [periplasm] → PPi [cytosol] + AMP [cytosol] + H+ [cytosol] + hxcoa [cytosol]

261. ijo1366_T_ECOLI_1842_HEXt2rpp
   H+ [periplasm] + hxa [periplasm] ⇌ H+ [cytosol] + hxa [cytosol]

262. ijo1366_T_ECOLI_1406_2AGPE141tipp
   2agpe141 [periplasm] → 2-Acyl-sn-glycero-3-phosphoethanolamine (n-C14:1) [cytosol]

263. ijo1366_T_ECOLI_1625_PHEMEabcpp
   H2O [cytosol] + ATP [cytosol] + Heme [cytosol] → ADP [cytosol] + Phosphate [cytosol] + pheme [periplasm] + H+ [cytosol]

264. ijo1366_T_ECOLI_2005_PHEMEtiex
   pheme [periplasm] → pheme [extracellular space]

265. ijo1366_T_ECOLI_1400_23DAPPAtex
   23dappa [extracellular space] ⇌ 23dappa [periplasm]

266. ijo1366_T_ECOLI_1401_23DAPPAt2pp
   H+ [periplasm] + 23dappa [periplasm] → H+ [cytosol] + 2,3-Diaminopropionate [cytosol]

267. ijo1366_T_ECOLI_1924_L_LACtex
   lac-L [extracellular space] ⇌ lac-L [periplasm]

268. ijo1366_T_ECOLI_1851_L_LACt2rpp
   H+ [periplasm] + lac-L [periplasm] ⇌ H+ [cytosol] + lac-L [cytosol]

Subsystem: Transport